Pentose phosphate pathway in an organism or community that the file does not name
Subsystem of ModelinRefCondition_5g2oxpt (SystemsBioinformatics/cbmpy), a genome-scale metabolic model of an organism or community that the file does not name. It holds 12 reactions.
The model file names no subsystems; reactions are grouped by the subsystem or pathway that their identifiers have in BiGG, VMH, KEGG or MetaCyc, so a group may be only a fragment of its pathway.

reaction | equation | compartment | EC | gene rule | PMID
G6PBDH: beta-D-Glucose-6-phosphate_NADP+ 1-oxoreductase | D-Glucose 6-phosphate + NADP+ -> H+ + NADPH + 6-phospho-D-glucono-1,5-lactone | cytosol | 1.1.1.363, 1.1.1.49 | - | -
PGL: 6-phosphogluconolactonase | H2O + 6-phospho-D-glucono-1,5-lactone -> H+ + 6-Phospho-D-gluconate | cytosol | 3.1.1.31 | - | -
GND: phosphogluconate dehydrogenase | NADP+ + 6-Phospho-D-gluconate -> CO2 + NADPH + D-Ribulose 5-phosphate | cytosol | 1.1.1.351, 1.1.1.44 | - | -
RPI: ribose-5-phosphate isomerase | alpha-D-Ribose 5-phosphate <-> D-Ribulose 5-phosphate | cytosol | 5.3.1.6 | - | -
RPE: ribulose 5-phosphate 3-epimerase | D-Ribulose 5-phosphate <-> D-Xylulose 5-phosphate | cytosol | 5.1.3.1 | - | -
TKT1: transketolase | alpha-D-Ribose 5-phosphate + D-Xylulose 5-phosphate <-> Glyceraldehyde 3-phosphate + Sedoheptulose 7-phosphate | cytosol | 2.2.1.1 | - | -
TALA: transaldolase | Glyceraldehyde 3-phosphate + Sedoheptulose 7-phosphate <-> D-Erythrose 4-phosphate + D-Fructose 6-phosphate | cytosol | 2.2.1.2 | - | -
FBA3: Sedoheptulose 1,7-bisphosphate D-glyceraldehyde-3-phosphate-lyase | Sedoheptulose 1,7-bisphosphate <-> D-Erythrose 4-phosphate + Dihydroxyacetone phosphate | cytosol | 4.1.2, 4.1.2.13 | - | -
TKT2: transketolase(2) | D-Erythrose 4-phosphate + D-Xylulose 5-phosphate <-> Glyceraldehyde 3-phosphate + D-Fructose 6-phosphate | cytosol | 2.2.1.1 | - | -
PFK_3: phosphofructokinase (s7p) | ATP + Sedoheptulose 7-phosphate -> ADP + H+ + Sedoheptulose 1,7-bisphosphate | cytosol | 2.7.1, 2.7.1.11 | - | -
SBP: sedoheptulose-bisphosphatase | H2O + Sedoheptulose 1,7-bisphosphate -> Phosphate + Sedoheptulose 7-phosphate | cytosol | 3.1.3.11, 3.1.3.37 | - | -
G6PDH2: glucose 6-phosphate dehydrogenase | D-Glucose 6-phosphate + NADP+ -> H+ + NADPH + 6-phospho-D-glucono-1,5-lactone | cytosol | - | - | -